Hyphomicrobium-nitrativorans (paromita98/RECONSTRUCTION-OF-GENOME-SCALE-METABOLIC-MODEL): sulfate activation for sulfonation
Organism: Hyphomicrobium nitrativorans
4 reactions and 2 genes.

1. ATP:sulfate adenylyltransferase, EC 2.7.7.4
   ATP + Sulfate ⇌ PPi + APS  (cytosol)
   Genes: NC_022997_1_2727905_2728804 and NC_022997_1_2728936_2730165

2. ATP:adenylylsulfate 3'-phosphotransferase, EC 2.7.1.25
   ATP + APS → H+ + ADP + 3-phosphoadenylylsulfate  (cytosol)

3. ATP:selenate adenylyltransferase, EC 2.7.7.4
   ATP + Selenate → H+ + PPi + Adenylylselenate  (cytosol)
   Genes: NC_022997_1_2727905_2728804 and NC_022997_1_2728936_2730165

4. ATP:adenylylsulfate 3'-phosphotransferase, EC 2.7.1.25
   ATP + Adenylylselenate → H+ + ADP + 3'-Phosphoadenylylselenate  (cytosol)

Genes: NC_022997_1_2727905_2728804, NC_022997_1_2728936_2730165